Nitrogen cycle - Comamonas thiooxydans
KEGG pathway ctt01310
Organism: Comamonas thiooxydans (Prokaryotes > Bacteria > Betaproteobacteria > Comamonas)
Projected from a reference pathway through KEGG orthologs, so not all of it need apply to this organism.
Class: Pathway map

This map is essentially the same as map00910 Nitrogen metabolism, but an emphasis here is how chemical compounds are transformed as a biogeochemical cycle and how different microorganisms are involved in specific transformation processes represented by KEGG module M numbers. They include: nitrogen fixation of converting atmospheric nitrogen to ammonia by diazotrophs, such as Rhizobium and Klebsiella, nitrification or oxidation of ammonia to nitrite and nitrate by denitrifying bacteria, such as Nitrosospira, denitrification or reduction of nitrate ultimately to molecular nitrogen by denitrifying bacteria, such as Pseudomonas, dissimilatory nitrate reduction from nitrate to ammonia by many bacteria including Enterobacteria, and annamox or anaerobic ammonium oxidation for conversion of nitrite and ammonium ion directly to molecular nitrogen by certain Planctomycetota. In the nitrogen cycle, eukaryotes are involved only in the energy-consuming assimilatory nitrate reduction. More details of organism groups responsible for each transformation step can be viewed from Taxonomy mapping.

## Assimilatory nitrate reduction, nitrate => ammonia (module M00531, complete in this genome)
Step 1: Nitrate => Nitrite. Nitrite + Acceptor + H2O <=> Nitrate + Reduced acceptor (R00798, EC 1.7.99.-). Catalysed by assimilatory nitrate reductase catalytic subunit: CtCNB1_0591; nitrate reductase (cytochrome): CtCNB1_2018; nitrate reductase (cytochrome), electron transfer subunit: CtCNB1_2017.
Step 2: Nitrite => Ammonia. Ammonia + 3 NAD+ + 2 H2O <=> Nitrite + 3 NADH + 3 H+ (R00787, EC 1.7.1.4). Catalysed by nitrite reductase [NAD(P)H] small subunit: CtCNB1_0590; nitrite reductase [NAD(P)H] large subunit: CtCNB1_0589. Alternatively: Ammonia + 3 NADP+ + 2 H2O <=> Nitrite + 3 NADPH + 3 H+ (R00789, EC 1.7.1.4). Catalysed by nitrite reductase [NAD(P)H] small subunit: CtCNB1_0590; nitrite reductase [NAD(P)H] large subunit: CtCNB1_0589.

## Further reactions
- Nitrate => Nitrite. 2 Ferrocytochrome + Nitrate <=> 2 Ferricytochrome + Nitrite + H2O (R03071, EC 1.9.6.1). Catalysed by nitrate reductase (cytochrome): CtCNB1_2018.

## Modules complete in this genome
- Assimilatory nitrate reduction, nitrate => ammonia (M00531)
